Path2Models BMID000000140715: Fatty acid elongation
Organism: Mobiluncus curtisii (strain ATCC 43063 / DSM 2711 / V125)
1 reaction and 3 genes.
The model assigns no subsystems; reactions are grouped by the KEGG pathway of their KEGG reaction, so a group may be only a fragment of its pathway. Arrows are two-way because the pipeline did not curate directions.

1. Palmitoyl-CoA hydrolase, EC 3.1.2.2, 3.1.2.22
   H2O + palmitoyl-CoA ⇌ H(+) + palmitate + CoA  (intracellular)
   Genes: HMPREF0573_RS00570 [HMPREF0573_10108] or HMPREF0573_RS07655 [HMPREF0573_11567] or HMPREF0573_RS07975 [HMPREF0573_11633]
   KEGG R01274